Result_A_niger_iMA871 (ankueken/SCC): Oxidation of fatty acids (odd chains)
Organism: an organism or community that the file does not name
37 reactions and 11 genes.

1. Long-chain-acyl-CoA dehydrogenase
   Nonadecanoyl-CoA + FAD → FADH2 + Nonadec-2-enoyl-CoA
   Genes: g57034 or g191914

2. Enoyl-CoA hydratase
   H2O + Nonadec-2-enoyl-CoA ⇌ 3-hydroxynonadecanoyl-CoA
   Genes: (g201398 or g36773) or g197480

3. 3-hydroxyacyl-CoA dehydrogenase
   NAD(+) + 3-hydroxynonadecanoyl-CoA ⇌ 3-oxononadecanoyl-CoA + NADH
   Genes: g201398 or g43844

4. 3-ketoacyl-CoA thiolase
   3-oxononadecanoyl-CoA + CoA → Heptadecanoyl-CoA + Acetyl-CoA
   Genes: ((g46947 or g55007) or g38275) or g50823

5. Acyl-CoA dehydrogenase
   FAD + Heptadecanoyl-CoA → FADH2 + Heptadec-2-enoyl-CoA
   Genes: g128861

6. Enoyl-CoA hydratase
   H2O + Heptadec-2-enoyl-CoA ⇌ 3-hydroxyheptadecanoyl-CoA
   Genes: (g201398 or g36773) or g197480

7. 3-hydroxyacyl-CoA dehydrogenase
   3-hydroxyheptadecanoyl-CoA + NAD(+) ⇌ 3-oxoheptadecanoyl-CoA + NADH
   Genes: g201398 or g43844

8. 3-ketoacyl-CoA thiolase
   3-oxoheptadecanoyl-CoA + CoA → Acetyl-CoA + Pentadecanoyl-CoA
   Genes: ((g46947 or g55007) or g38275) or g50823

9. Acyl-CoA dehydrogenase
   FAD + Pentadecanoyl-CoA → Pentadec-2-enoyl-CoA + FADH2
   Genes: g128861

10. Enoyl-CoA hydratase
   H2O + Pentadec-2-enoyl-CoA ⇌ 3-hydroxypentadecanoyl-CoA
   Genes: (g201398 or g36773) or g197480

11. 3-hydroxyacyl-CoA dehydrogenase
   3-hydroxypentadecanoyl-CoA + NAD(+) ⇌ NADH + 3-oxopentadecanoyl-CoA
   Genes: g201398 or g43844

12. 3-ketoacyl-CoA thiolase
   CoA + 3-oxopentadecanoyl-CoA → Acetyl-CoA + Tridecanoyl-CoA
   Genes: ((g46947 or g55007) or g38275) or g50823

13. Acyl-CoA dehydrogenase
   FAD + Tridecanoyl-CoA → FADH2 + Tridec-2-enoyl-CoA
   Genes: g128861

14. Enoyl-CoA hydratase
   H2O + Tridec-2-enoyl-CoA ⇌ 3-hydroxytridecanoyl-CoA
   Genes: (g201398 or g36773) or g197480

15. 3-hydroxyacyl-CoA dehydrogenase
   NAD(+) + 3-hydroxytridecanoyl-CoA ⇌ 3-oxotridecanoyl-CoA + NADH
   Genes: g201398 or g43844

16. 3-ketoacyl-CoA thiolase
   CoA + 3-oxotridecanoyl-CoA → Undecanoyl-CoA + Acetyl-CoA
   Genes: ((g46947 or g55007) or g38275) or g50823

17. Acyl-CoA dehydrogenase
   FAD + Undecanoyl-CoA → FADH2 + Undec-2-enoyl-CoA
   Genes: g128861

18. Enoyl-CoA hydratase
   H2O + Undec-2-enoyl-CoA ⇌ 3-hydroxyundecanoyl-CoA
   Genes: (g201398 or g36773) or g197480

19. 3-hydroxyacyl-CoA dehydrogenase
   NAD(+) + 3-hydroxyundecanoyl-CoA ⇌ 3-oxoundecanoyl-CoA + NADH
   Genes: g201398 or g43844

20. 3-ketoacyl-CoA thiolase
   CoA + 3-oxoundecanoyl-CoA → Nonanoyl-CoA + Acetyl-CoA
   Genes: ((g46947 or g55007) or g38275) or g50823

21. Acyl-CoA dehydrogenase
   Nonanoyl-CoA + FAD → Non-2-enoyl-CoA + FADH2
   Genes: g128861

22. Enoyl-CoA hydratase
   H2O + Non-2-enoyl-CoA ⇌ 3-hydroxynonanoyl-CoA
   Genes: (g201398 or g36773) or g197480

23. 3-hydroxyacyl-CoA dehydrogenase
   NAD(+) + 3-hydroxynonanoyl-CoA ⇌ 3-oxononanoyl-CoA + NADH
   Genes: g201398 or g43844

24. 3-ketoacyl-CoA thiolase
   CoA + 3-oxononanoyl-CoA → Heptanoyl-CoA + Acetyl-CoA
   Genes: ((g46947 or g55007) or g38275) or g50823

25. Acyl-CoA dehydrogenase
   FAD + Heptanoyl-CoA → Hept-2-enoyl-CoA + FADH2
   Genes: g128861

26. Enoyl-CoA hydratase
   H2O + Hept-2-enoyl-CoA ⇌ 3-hydroxyheptanoyl-CoA
   Genes: (g201398 or g36773) or g197480

27. 3-hydroxyacyl-CoA dehydrogenase
   NAD(+) + 3-hydroxyheptanoyl-CoA ⇌ 3-oxoheptanoyl-CoA + NADH
   Genes: g201398 or g43844

28. 3-ketoacyl-CoA thiolase
   3-oxoheptanoyl-CoA + CoA → Acetyl-CoA + Pentanoyl-CoA
   Genes: ((g46947 or g55007) or g38275) or g50823

29. Acyl-CoA dehydrogenase
   FAD + Pentanoyl-CoA → Pent-2-enoyl-CoA + FADH2
   Genes: g128861

30. Enoyl-CoA hydratase
   H2O + Pent-2-enoyl-CoA ⇌ 3-hydroxypentanoyl-CoA
   Genes: (g201398 or g36773) or g197480

31. 3-hydroxyacyl-CoA dehydrogenase
   NAD(+) + 3-hydroxypentanoyl-CoA ⇌ 3-oxopentanoyl-CoA + NADH
   Genes: g201398 or g43844

32. 3-ketoacyl-CoA thiolase
   3-oxopentanoyl-CoA + CoA → Acetyl-CoA + Propionyl-CoA
   Genes: ((g46947 or g55007) or g38275) or g50823

33. Long-chain-acyl-CoA dehydrogenase
   FAD + Undecanoyl-CoA → FADH2 + Undec-2-enoyl-CoA
   Genes: g57034 or g191914

34. Long-chain-acyl-CoA dehydrogenase
   FAD + Tridecanoyl-CoA → FADH2 + Tridec-2-enoyl-CoA
   Genes: g57034 or g191914

35. Long-chain-acyl-CoA dehydrogenase
   FAD + Pentadecanoyl-CoA → Pentadec-2-enoyl-CoA + FADH2
   Genes: g57034 or g191914

36. Long-chain-acyl-CoA dehydrogenase
   FAD + Heptadecanoyl-CoA → FADH2 + Heptadec-2-enoyl-CoA
   Genes: g57034 or g191914

37. Acyl-CoA dehydrogenase
   Nonadecanoyl-CoA + FAD → FADH2 + Nonadec-2-enoyl-CoA
   Genes: g128861